estradiol biosynthesis I (via estrone) in an organism or community that the file does not name
Subsystem of B_producta (DriesClose/Validation-PaRMMoSaHN), a genome-scale metabolic model of an organism or community that the file does not name. It holds 6 reactions.

reaction | equation | compartment | EC | gene rule | PMID
Estradiol-17beta:NAD+ 17-oxidoreductase | NAD + Estradiol ⇌ H+ + NADH + Estrone | cytosol | 1.1.1.62 | - | -
Estradiol-17beta:NADP+ 17-oxidoreductase | NADP + Estradiol ⇌ H+ + NADPH + Estrone | cytosol | 1.1.1.62 | - | -
Estriol:NAD+ 17-oxidoreductase | NAD + Estriol ⇌ H+ + NADH + 16alpha-Hydroxyestrone | cytosol | 1.1.1.62 | - | -
Estriol:NADP+ 17-oxidoreductase | NADP + Estriol ⇌ H+ + NADPH + 16alpha-Hydroxyestrone | cytosol | 1.1.1.62 | - | -
11beta,17beta-dihydroxy-4-androsten-3-one:NAD+ 17-oxidoreductase | NAD + 11beta-Hydroxytestosterone ⇌ H+ + NADH + 4-Androsten-11beta-ol-3,17-dione | cytosol | 1.1.1.62 | - | -
11beta,17beta-dihydroxy-4-androsten-3-one:NADP+ 17-oxidoreductase | NADP + 11beta-Hydroxytestosterone ⇌ H+ + NADPH + 4-Androsten-11beta-ol-3,17-dione | cytosol | 1.1.1.62 | - | -